L-leucine degradation I in Brevundimonas naejangsanensis
Subsystem of Brevundimonas-naejangsanensis (paromita98/RECONSTRUCTION-OF-GENOME-SCALE-METABOLIC-MODEL), a genome-scale metabolic model of Brevundimonas naejangsanensis. It holds 11 reactions and 13 genes.

1. L-Leucine:2-oxoglutarate aminotransferase (rxn00806_c0), EC 2.6.1.42
   2-Oxoglutarate + L-Leucine <-> L-Glutamate + 4MOP  (cytosol)
   Genes: NZ_CP032707_1_335719_334853

2. L-Valine:2-oxoglutarate aminotransferase (rxn00903_c0), EC 2.6.1.42
   2-Oxoglutarate + L-Valine <-> L-Glutamate + 3-Methyl-2-oxobutanoate  (cytosol)
   Genes: NZ_CP032707_1_335719_334853

3. L-Isoleucine:2-oxoglutarate aminotransferase (rxn01575_c0), EC 2.6.1.42
   2-Oxoglutarate + L-Isoleucine <-> L-Glutamate + 3MOP  (cytosol)
   Genes: NZ_CP032707_1_335719_334853

4. (S)-3-methyl-2-oxopentanoate:NAD+ 2-oxidoreductase (CoA-methylbutanoylating) (rxn02269_c0), EC 1.2.1.25
   NAD + CoA + 3MOP -> CO2 + NADH + 2-Methylbutyryl-CoA  (cytosol)
   Genes: NZ_CP032707_1_1406963_1405977 or NZ_CP032707_1_2656062_2655115

5. 3-methyl-2-oxobutanoate:NAD+ oxidoreductase (CoA-mehtylpropanoylating) (rxn00899_c0), EC 1.2.1.25
   NAD + CoA + 3-Methyl-2-oxobutanoate -> CO2 + NADH + Isobutyryl-CoA  (cytosol)
   Genes: NZ_CP032707_1_1406963_1405977 or NZ_CP032707_1_2656062_2655115

6. 4-methyl-2-oxopentanoate:NAD+ oxidoreductase (CoA-mehtylpropanoylating) (rxn01207_c0), EC 1.2.1.25
   NAD + CoA + 4MOP -> CO2 + NADH + Isovaleryl-CoA  (cytosol)
   Genes: NZ_CP032707_1_1406963_1405977 or NZ_CP032707_1_2656062_2655115

7. 3-Methylbutanoyl-CoA:(acceptor) 2,3-oxidoreductase (rxn02866_c0), EC 1.3.8.4
   H+ + FAD + Isovaleryl-CoA -> FADH2 + Dimethylacryloyl-CoA  (cytosol)
   Genes: NZ_CP032707_1_199496_200623 or NZ_CP032707_1_2055325_2054180 or NZ_CP032707_1_605418_606539

8. 3-Methylcrotonoyl-CoA:carbon-dioxide ligase (ADP-forming) (rxn02889_c0), EC 6.4.1.4
   ATP + H2CO3 + Dimethylacryloyl-CoA -> Phosphate + H+ + ADP + 3-Methylglutaconyl-CoA  (cytosol)
   Genes: (NZ_CP032707_1_148734_146752 or NZ_CP032707_1_2080777_2082759 or NZ_CP032707_1_2992632_2993960) and (NZ_CP032707_1_150267_148747 or NZ_CP032707_1_2078065_2079654)

9. (S)-3-Hydroxy-3-methylglutaryl-CoA hydro-lyase (trans-3-methylglutaconyl-CoA-forming) (rxn01504_c0), EC 4.2.1.18
   HMG-CoA <-> H2O + 3-Methylglutaconyl-CoA  (cytosol)
   Genes: NZ_CP032707_1_2079846_2080610

10. (S)-3-hydroxy-3-methylglutaryl-CoA acetoacetate-lyase (acetyl-CoA-forming) (rxn00991_c0), EC 4.1.3.4
   HMG-CoA -> Acetyl-CoA + Acetoacetate  (cytosol)
   Genes: NZ_CP032707_1_654445_655329

11. 3-hydroxy-3-(4-methylpent-3-en-1-yl)glutaryl-CoA acetate-lyase (7-methyl-3-oxooct-6-enoyl-CoA-forming) (rxn07879_c0), EC 4.1.3.4
   3-Hydroxy-3-(4-methylpent-3-en-1-yl)glutaryl-CoA <-> Acetate + 7-Methyl-3-oxo-6-octenoyl-CoA  (cytosol)
   Genes: NZ_CP032707_1_654445_655329

Genes: NZ_CP032707_1_335719_334853, NZ_CP032707_1_1406963_1405977, NZ_CP032707_1_2656062_2655115, NZ_CP032707_1_654445_655329, NZ_CP032707_1_2079846_2080610, NZ_CP032707_1_199496_200623, NZ_CP032707_1_2055325_2054180, NZ_CP032707_1_605418_606539, NZ_CP032707_1_148734_146752, NZ_CP032707_1_2080777_2082759, NZ_CP032707_1_2992632_2993960, NZ_CP032707_1_150267_148747, NZ_CP032707_1_2078065_2079654